Cardiolipin Biosynthesis CL(15:0/15:0/a-15:0/21:0) (SMP0278876)

Organism: Mus musculus
Category: Metabolite Pathway / Metabolic

Summary:
Cardiolipin (CL) is an important component of the inner mitochondrial membrane where it constitutes about 20% of the total lipid composition. It is essential for the optimal function of numerous enzymes that are involved in mitochondrial energy metabolism (Wikipedia). Cardiolipin biosynthesis occurs mainly in the mitochondria, but there also exists an alternative synthesis route for CDP-diacylglycerol that takes place in the endoplasmic reticulum. This second route may supplement this pathway. All membrane-localized enzymes are coloured dark green in the image. First, dihydroxyacetone phosphate (or glycerone phosphate) from glycolysis is used by the cytosolic enzyme glycerol-3-phosphate dehydrogenase [NAD(+)] to synthesize sn-glycerol 3-phosphate. Second, the mitochondrial outer membrane enzyme glycerol-3-phosphate acyltransferase esterifies an acyl-group to the sn-1 position of sn-glycerol 3-phosphate to form 1-acyl-sn-glycerol 3-phosphate (lysophosphatidic acid or LPA). Third, the enzyme 1-acyl-sn-glycerol-3-phosphate acyltransferase converts LPA into phosphatidic acid (PA or 1,2-diacyl-sn-glycerol 3-phosphate) by esterifying an acyl-group to the sn-2 position of the glycerol backbone. PA is then transferred to the inner mitochondrial membrane to continue cardiolipin synthesis. Fourth, magnesium-dependent phosphatidate cytidylyltransferase catalyzes the conversion of PA into CDP-diacylglycerol. Fifth, CDP-diacylglycerol--glycerol-3-phosphate 3-phosphatidyltransferase synthesizes phosphatidylglycerophosphate (PGP). Sixth, phosphatidylglycerophosphatase and protein-tyrosine phosphatase dephosphorylates PGP to form phosphatidylglycerol (PG). Last, cardiolipin synthase catalyzes the synthesis of cardiolipin by transferring a phosphatidyl group from a second CDP-diacylglycerol to PG. It requires a divalent metal cation cofactor.

Reactions among these elements:
1. Dihydroxyacetone phosphate + NADH => Glycerol 3-phosphate + NAD; enzyme: Glycerol-3-phosphate dehydrogenase [NAD(+)], cytoplasmic (Gpd1)
2. CDP-DG(15:0/15:0) + Glycerol 3-phosphate => PGP(15:0/15:0) + Cytidine monophosphate; enzyme: CDP-diacylglycerol--glycerol-3-phosphate 3-phosphatidyltransferase, mitochondrial
3. Pentadecanoyl-CoA + Glycerol 3-phosphate => Coenzyme A + LysoPA(15:0/0:0); enzyme: Glycerol-3-phosphate acyltransferase (Gpam), glycerol-3-phosphate acyltransferase
4. LysoPA(15:0/0:0) + Pentadecanoyl-CoA => Coenzyme A + PA(15:0/15:0); enzyme: 1-Acyl-sn-glycerol-3-phosphate acyltransferase epsilon

Proteins:
Glycerol-3-phosphate dehydrogenase [NAD(+)], cytoplasmic (Gpd1, P13707); Glycerol-3-phosphate dehydrogenase [NAD(+)], cytoplasmic (Gpd1, Q5DTS5); 1-Acyl-sn-glycerol-3-phosphate acyltransferase epsilon (Agpat5, Q9D1E8); 1-acyl-sn-glycerol-3-phosphate acyltransferase epsilon (Agpat5, Q8CGN6); Phosphatidate cytidylyltransferase 2 (Cds2, Q99L43); Phosphatidate cytidylyltransferase 2 (Cds2, Q6NSU1); CDP-diacylglycerol--glycerol-3-phosphate 3-phosphatidyltransferase, mitochondrial (Pgs1, Q8BHF7); CDP-diacylglycerol--glycerol-3-phosphate 3-phosphatidyltransferase, mitochondrial (Pgs1, Q8R4R7); Phosphatidylglycerophosphatase and protein-tyrosine phosphatase 1 (Ptpmt1, Q66GT5); Phosphatidylglycerophosphatase and protein-tyrosine phosphatase 1 (Ptpmt1, Q9D622); Glycerol-3-phosphate acyltransferase; Cardiolipin synthase

Genes in the diagram:
Gpam, Crls1

Metabolites:
CDP-DG(15:0/15:0); Coenzyme A; Cytidine monophosphate; Cytidine triphosphate; Dihydroxyacetone phosphate; Glycerol 3-phosphate; Hydrogen Ion; LysoPA(15:0/0:0); NAD; NADH; PA(15:0/15:0); Pentadecanoyl-CoA; PG(16:0/16:0); PGP(15:0/15:0); Phosphate; Pyrophosphate; Water

References:
PMID 3027100, PMID 3755721, PMID 3015943, PMID 1721057, PMID 16682971, PMID 16141072